One subsystem of SRR9274579.asm1 (Gibbons-Lab/2021_microbiome_course_data), a genome-scale metabolic model of an organism or community that the file does not name: 13 reactions and 11 genes.
The model file names no subsystems; reactions are grouped by the subsystem or pathway that their identifiers have in BiGG, VMH, KEGG or MetaCyc, so a group may be only a fragment of its pathway.

1. 6PHBG_2
   Cellobiose 6 phosphate C12H21O14P + H2O => D-Glucose 6-phosphate + D-Glucose + 2 H+  (cytosol)
   Genes: k141_634_69

2. Maltose 6  phosphate glucosidase, EC 3.2.1.122
   H2O + Maltose 6'-phosphate <=> D-Glucose 6-phosphate + D-Glucose  (cytosol)
   Genes: k141_634_69

3. Beta-glucosidase, EC 3.2.1.21, 3.2.1.74
   Cellobiose + H2O <=> 2 D-Glucose  (cytosol)
   Genes: k141_429_1 or k141_901_3

4. Beta-glucoside kinase
   ATP + Cellobiose + H2O => ADP + D-Glucose 6-phosphate + D-Glucose + H+  (cytosol)
   Genes: k141_1188_220

5. RXN-12960
   ATP + Maltose <=> ADP + H+ + Alpha-maltose 1-phosphate  (cytosol)
   Genes: k141_69_2

6. Maltosyltransferase  4 units specific
   2 Alpha-maltose 1-phosphate => Glycogen 4 units linear glucan + 2 Phosphate  (cytosol)
   Genes: k141_634_14

7. 1 4 alpha glucan branching enzyme  glyg4n   bglyg4n
   Glycogen 4 units linear glucan => Branching glycogen 4 units  (cytosol)
   Genes: k141_1188_44

8. Glycogen phosphorylase  4 units
   Branching glycogen 4 units + 4 Phosphate => 4 D-Glucose 1-phosphate  (cytosol)
   Genes: k141_706_10

9. Glycogen debranching enzyme  bglyg4n   glyg4n
   Branching glycogen 4 units => Glycogen 4 units linear glucan  (cytosol)
   Genes: k141_1188_27

10. Glycogen phosphorylase  4 units
   Glycogen 4 units linear glucan + 4 Phosphate => 4 D-Glucose 1-phosphate  (cytosol)
   Genes: k141_706_10

11. Isoamylase
   Branching glycogen 4 units + H2O => Maltotetraose  (cytosol)
   Genes: k141_1188_27

12. Alpha glucosidase, EC 3.2.1.20
   H2O + Maltose => 2 D-Glucose  (cytosol)
   Genes: k141_1175_1 or k141_69_2

13. MNXR86162
   Maltose + Phosphate => H2O + Maltose 6'-phosphate  (cytosol)
   Genes: k141_706_42

Subsystem: Starch and sucrose metabolism